One subsystem of SRR9206510.asm1 (Gibbons-Lab/2021_microbiome_course_data), a genome-scale metabolic model of an organism or community that the file does not name: 47 reactions and 7 genes.
The model file names no subsystems; reactions are grouped by the subsystem or pathway that their identifiers have in BiGG, VMH, KEGG or MetaCyc, so a group may be only a fragment of its pathway.

- 2,5-diketo-D-gluconate [extracellular space] <-> 2,5-diketo-D-gluconate [periplasm]. 2 5 diketo D gluconate transport via diffusion  extracellular to periplasm, no gene assigned.
- 2-Dehydro-D-gluconate [extracellular space] <-> 2-Dehydro-D-gluconate [periplasm]. Ketogluconate transport via diffusion  extracellular to periplasm, no gene assigned. MetaNetX MNXR94791.
- 3-Methylbutanoic acid [extracellular space] <-> 3-Methylbutanoic acid [periplasm]. 3-methylbutanoic acid transport via diffusion (extracellular to periplasm), no gene assigned. MetaNetX MNXR94918.
- 4 Oxopentanoate [extracellular space] <-> 4 Oxopentanoate [periplasm]. 4 Oxopentanoate transport via diffusion, no gene assigned.
- Ampicillin [extracellular space] <-> Ampicillin [periplasm]. Ampicilin transport  extracellular, no gene assigned.
- L-Carnosine [extracellular space] <-> L-Carnosine [periplasm]. L Carnosine transport via diffusion  extracellular to periplasm, no gene assigned.
- Chloramphenicol [periplasm] + H+ [periplasm] -> Chloramphenicol [extracellular space] + H+ [cytosol]. Chloramphenicol transport via TolC system, encoded by k141_152_14 or (k141_11_22 and k141_182_33) or (k141_107_22 and k141_11_22 and k141_182_33). MetaNetX MNXR96809.
- Carbon monoxide [extracellular space] <-> Carbon monoxide [periplasm]. Co transport via diffusion (extracellular to periplasm), spontaneous (no gene). MetaNetX MNXR96863.
- Doxorubicin [periplasm] + H+ [periplasm] -> Doxorubicin [extracellular space] + H+ [cytosol]. Doxorubicin transport via TolC system, encoded by k141_11_22 and k141_182_33. MetaNetX MNXR97761.
- Fe(III)dicitrate [extracellular space] + H+ [periplasm] -> Fe(III)dicitrate [periplasm] + H+ [cytosol]. Ferric-dicitrate transport via ton system (extracellular), encoded by k141_25_59. MetaNetX MNXR99509.
- Fe-enterobactin [extracellular space] + H+ [periplasm] -> Fe-enterobactin [periplasm] + H+ [cytosol]. Fe-enterobactin transport via ton system (extracellular), encoded by k141_25_69. MetaNetX MNXR99549.
- Fusidic acid [periplasm] + H+ [periplasm] -> Fusidic acid [extracellular space] + H+ [cytosol]. Fusidic acid transport via TolC system, encoded by k141_11_22 and k141_182_33. MetaNetX MNXR99718.
- Bicarbonate [extracellular space] <-> Bicarbonate [periplasm]. Bicarbonate transport via diffusion (extracellular to periplasm), no gene assigned. Rhea 28695, 28696; MetaNetX MNXR100484.
- Heptanoate [extracellular space] -> Heptanoate [periplasm]. Heptanoate transport via diffusion  extracellular to periplasm, no gene assigned.
- Indole 3 acetate [periplasm] <-> Indole 3 acetate [extracellular space]. Indole 3 acetate transport  exterior, no gene assigned.
- Maltohexaose [extracellular space] -> Maltohexaose [periplasm]. Maltohexaose transport via diffusion (extracellular to periplasm) irreversible, no gene assigned. MetaNetX MNXR101354.
- Maltose [extracellular space] -> Maltose [periplasm]. MaltoseMaltotriose transport via diffusion (extracellular to periplasm) irreversible, no gene assigned. Rhea 33171, 33172; MetaNetX MNXR101364.
- 5-Methylcytosine [extracellular space] <-> 5-Methylcytosine [periplasm]. Cytosine transport in via diffusion, no gene assigned.
- 1-O-methyl-Beta-D-glucuronate [extracellular space] <-> 1-O-methyl-Beta-D-glucuronate [periplasm]. 1-O-methyl-Beta-D-glucuronate via diffusion (extracellular), no gene assigned.
- M-Xylene [extracellular space] <-> M-Xylene [periplasm]. M xylene  outer membrane porin transport, no gene assigned. MetaNetX MNXR101794.
- Nitrogen [extracellular space] <-> Nitrogen [periplasm]. Nitrogen exchange, diffusion (extra-organism to periplasm), no gene assigned. MetaNetX MNXR101799.
- 10 Phenyldecanoic acid [extracellular space] -> 10 Phenyldecanoic acid [periplasm]. 1  Phenyldecanoic acid transport via diffusion  extracellular to periplasm, no gene assigned.
- 7 Phenylheptanoic acid [extracellular space] -> 7 Phenylheptanoic acid [periplasm]. 7 Phenylheptanoic acid transport via diffusion  extracellular to periplasm, no gene assigned.
- 6 Phenylhexanoic acid [extracellular space] -> 6 Phenylhexanoic acid [periplasm]. 6 Phenylhexanoic transport via diffusion  extracellular to periplasm, no gene assigned.
- 9 Phenylnonanoic acid [extracellular space] -> 9 Phenylnonanoic acid [periplasm]. 9 Phenylnonanoic acid transport via diffusion  extracellular to periplasm, no gene assigned.
- 8 Phenyloctanoic acid [extracellular space] -> 8 Phenyloctanoic acid [periplasm]. 8 Phenyloctanoic acid transport via diffusion  extracellular to periplasm, no gene assigned.
- 5 phenylvaleric acid [extracellular space] -> 5 phenylvaleric acid [periplasm]. 5 Phenylvaleric acid transport via diffusion  extracellular to periplasm, no gene assigned.
- 1-Propanol [extracellular space] <-> 1-Propanol [periplasm]. Propanol transport via diffusion (extracellular to periplasm), no gene assigned. MetaNetX MNXR103125.
- Pentanoate [extracellular space] <-> Pentanoate [periplasm]. Pentanoate transport via diffusion (extracellular to periplasm), no gene assigned. MetaNetX MNXR103320.
- P-methyltoluene [extracellular space] <-> P-methyltoluene [periplasm]. P xylene  outer membrane porin transport, no gene assigned. MetaNetX MNXR103388.
- 3 Hydroxypentanoic acid [periplasm] <-> 3 Hydroxypentanoic acid [extracellular space]. R 3 Hydroxy acid transport diffusion C50  extracellular to periplasm, no gene assigned.
- 3 hydroxyheptanoic acid [periplasm] <-> 3 hydroxyheptanoic acid [extracellular space]. R 3 Hydroxy acid transport diffusion C70  extracellular to periplasm, no gene assigned.
- 3 Hydroxy 10 phenyldecanoic acid [periplasm] <-> 3 Hydroxy 10 phenyldecanoic acid [extracellular space]. R 3 Hydroxyphenyl acid transport diffusion C100  extracellularperiplasm, no gene assigned.
- 3 Hydroxy 5 phenylpentanoic acic [periplasm] <-> 3 Hydroxy 5 phenylpentanoic acic [extracellular space]. R 3 Hydroxyphenyl acid transport diffusion C50  extracellularperiplasm, no gene assigned.
- 3 Hydroxy 6 phenylhexanoic acid [periplasm] <-> 3 Hydroxy 6 phenylhexanoic acid [extracellular space]. R 3 Hydroxyphenyl acid transport diffusion C60  extracellularperiplasm, no gene assigned.
- 3 Hydroxy 7 phenylheptanoic acid [periplasm] <-> 3 Hydroxy 7 phenylheptanoic acid [extracellular space]. R 3 Hydroxyphenyl acid transport diffusion C70  extracellularperiplasm, no gene assigned.
- 3 Hydroxy 8 phenyloctanoic acid [periplasm] <-> 3 Hydroxy 8 phenyloctanoic acid [extracellular space]. R 3 Hydroxyphenyl acid transport diffusion C80  extracellularperiplasm, no gene assigned.
- 3 Hydroxy 9 phenylnonanoic acid [periplasm] <-> 3 Hydroxy 9 phenylnonanoic acid [extracellular space]. R 3 Hydroxyphenyl acid transport diffusion C90  extracellularperiplasm, no gene assigned.
- H+ [periplasm] + Salmochelin-S4-Fe-III [extracellular space] -> H+ [cytosol] + Salmochelin-S4-Fe-III [periplasm]. Salmochelin S4 Fe III transport via ton system extracellular, encoded by k141_25_59. MetaNetX MNXR104258.
- H+ [periplasm] + Siroheme [extracellular space] -> H+ [cytosol] + Siroheme [periplasm]. Siroheme ton dependend transport system  extracellular to periplasm, encoded by k141_47_25.
- 2 4 6 Trinitrotoluene [extracellular space] -> 2 4 6 Trinitrotoluene [periplasm]. Trinitrotoluene transport via diffusion  extracellular to periplasm  irreversible, no gene assigned.
- Toluene [extracellular space] <-> Toluene [periplasm]. Toluene  outer membrane porin transport, no gene assigned. MetaNetX MNXR104917.
- H+ [periplasm] + Tetracycline [periplasm] -> H+ [cytosol] + Tetracycline [extracellular space]. Tetracycline transport via TolC system, encoded by k141_152_14 or (k141_11_22 and k141_182_33) or (k141_107_22 and k141_11_22 and k141_182_33). MetaNetX MNXR104977.
- Novobiocin [extracellular space] <-> Novobiocin [periplasm]. Novobiocin transport via diffusion (extracellular to periplasm), spontaneous (no gene). Rhea 35175, 35176; MetaNetX MNXR102008.
- H+ [periplasm] + Novobiocin [periplasm] -> H+ [cytosol] + Novobiocin [extracellular space]. Novobiocin transport via TolC system, encoded by k141_11_22 and k141_182_33. MetaNetX MNXR102009.
- Protoheme [periplasm] -> Protoheme [extracellular space]. Protoheme transport irreversible out via diffusion (periplasm to extracellular), no gene assigned. MetaNetX MNXR102625.
- H+ [periplasm] + Protoheme [extracellular space] -> H+ [cytosol] + Protoheme [periplasm]. Heme ton dependend transport system  extracellular to periplasm, encoded by k141_47_25.

Subsystem: Transport, Outer Membrane